Methionine Metabolism in an organism or community that the file does not name
Subsystem of 1174 (emmaatlls/git_repository_emma), a genome-scale metabolic model of an organism or community that the file does not name. It holds 18 reactions and 26 genes.
The model file names no subsystems; reactions are grouped by the subsystem or pathway that their identifiers have in BiGG, VMH, KEGG or MetaCyc, so a group may be only a fragment of its pathway.

1. Homoserine O trans acetylase, EC 2.3.1.31
   Acetyl-CoA + L-Homoserine => O Acetyl L homoserine + CoA  (cytosol)
   Genes: CMLODL_01785 or CMLODL_03406 or (CMLODL_05277 and CMLODL_05278)

2. O acetylhomoserine  thiol  lyase, EC 2.5.1.49
   O Acetyl L homoserine + Hydrogen sulfide => Acetate + H+ + L-Homocysteine  (cytosol)
   Genes: CMLODL_01357 or CMLODL_01785 or CMLODL_02055

3. Adenosylhomocysteinase, EC 3.3.1.1
   S-Adenosyl-L-homocysteine + H2O <=> Adenosine + L-Homocysteine  (cytosol)
   Genes: CMLODL_04681

4. Homocysteine S-methyltransferase, EC 2.1.1.10
   S-Adenosyl-L-methionine + L-Homocysteine => S-Adenosyl-L-homocysteine + H+ + L-Methionine  (cytosol)
   Genes: CMLODL_04259

5. S-adenosylhomocysteine nucleosidase, EC 3.2.2.9
   S-Adenosyl-L-homocysteine + H2O => Adenine + S-Ribosyl-L-homocysteine  (cytosol)
   Genes: CMLODL_05089

6. Cytosine 5 methyltransferase, EC 2.1.1.37
   S-Adenosyl-L-methionine + Cytosine <=> 5-Methylcytosine + S-Adenosyl-L-homocysteine + H+  (cytosol)
   Genes: CMLODL_04332

7. Methionine adenosyltransferase, EC 2.5.1.6
   ATP + H2O + L-Methionine => S-Adenosyl-L-methionine + Phosphate + Diphosphate  (cytosol)
   Genes: CMLODL_00635

8. Methionine oxidation (spontaneous)
   Hydrogen peroxide + L-Methionine => H2O + L-Methionine Sulfoxide  (cytosol)
   Genes: none (spontaneous)

9. L-methionine-S-oxide reductase, EC 1.8.4.13, 1.8.4.14
   L-Methionine Sulfoxide + Reduced thioredoxin => H2O + L-Methionine + Oxidized thioredoxin  (cytosol)
   Genes: CMLODL_01453 or CMLODL_01943 or CMLODL_02480 or CMLODL_02697 or CMLODL_04594 or CMLODL_04791 or (CMLODL_01943 and CMLODL_02697)

10. Methionine oxidation 2 (spontaneous)
   Hydrogen peroxide + L-Methionine => H2O + L-methionine-R-sulfoxide  (cytosol)
   Genes: none (spontaneous)

11. L-methionine-R-sulfoxide reductase, EC 1.8.4.14
   L-methionine-R-sulfoxide + Reduced thioredoxin => H2O + L-Methionine + Oxidized thioredoxin  (cytosol)
   Genes: CMLODL_01453 or CMLODL_01943 or CMLODL_02480 or CMLODL_02695 or CMLODL_02753 or CMLODL_04594 or CMLODL_04791 or (CMLODL_01943 and CMLODL_02753) or (CMLODL_02480 and CMLODL_02753)

12. MS_1
   L-Homocysteine + 5 Methyltetrahydropteroyltri L glutamate C25H36N8O12 <=> Tetrahydropteroyltri L glutamate C24H34N8O12 + L-Methionine  (cytosol)
   Genes: CMLODL_01977

13. Methionine synthase, EC 2.1.1.13
   5-Methyltetrahydrofolate + L-Homocysteine => H+ + L-Methionine + 5,6,7,8-Tetrahydrofolate  (cytosol)
   Genes: CMLODL_03050 or CMLODL_03236 or CMLODL_05435

14. 5 methyltetrahydropteroyltriglutamate homocysteine S methyltransferase, EC 2.1.1.14
   L-Homocysteine + 5 Methyltetrahydropteroyltri L glutamate C25H36N8O12 => Tetrahydropteroyltri L glutamate C24H34N8O12 + L-Methionine  (cytosol)
   Genes: CMLODL_03236

15. O succinylhomoserine lyase  H2S, EC 2.5.1.-, 2.5.1.48
   Hydrogen sulfide + O-Succinyl-L-homoserine <=> L-Homocysteine + Succinate + H+  (cytosol)
   Genes: CMLODL_01357

16. O-succinylhomoserine lyase (H2S), EC 2.5.1.-, 2.5.1.48
   Hydrogen sulfide + O-Succinyl-L-homoserine <=> H+ + L-Homocysteine + Succinate  (cytosol)
   Genes: CMLODL_01785 or CMLODL_02055

17. O-succinylhomoserine lyase (L-cysteine), EC 2.5.1.48
   L-Cysteine + O-Succinyl-L-homoserine => L-Cystathionine + H+ + Succinate  (cytosol)
   Genes: CMLODL_01785

18. Cystathionine b-lyase, EC 4.4.1.8
   L-Cystathionine + H2O => L-Homocysteine + Ammonium + Pyruvate  (cytosol)
   Genes: CMLODL_00923 or CMLODL_01899 or CMLODL_02954